One subsystem of GintestinalisAssemblageBGS (maureencarey/paradigm), a genome-scale metabolic model of an organism or community that the file does not name: 67 reactions and 27 genes.
The model file names no subsystems; reactions are grouped by the subsystem or pathway that their identifiers have in BiGG, VMH, KEGG or MetaCyc, so a group may be only a fragment of its pathway.

1. 5'-nucleotidase (dTMP), EC 3.1.3.35, 3.1.3.5, 3.1.3.89
   DTMP + H2O -> Phosphate + Thymidine  (cytosol)
   Genes: GL50581_4332-t26_1-p1

2. 5'-nucleotidase (AMP), EC 3.1.3.5
   AMP + H2O -> Adenosine + Phosphate  (cytosol)
   Genes: GL50581_3096-t26_1-p1 or GL50581_4332-t26_1-p1

3. Adenosine kinase, EC 2.7.1.20, 2.7.1.74
   Adenosine + ATP -> ADP + AMP + H+  (cytosol)
   Genes: GL50581_2190-t26_1-p1 or GL50581_4543-t26_1-p1

4. Purine-nucleoside phosphorylase (Adenosine), EC 2.4.2.1
   Adenosine + Phosphate -> Adenine + Alpha-D-Ribose 1-phosphate  (cytosol)
   Genes: GL50581_1357-t26_1-p1

5. Adenine phosphoribosyltransferase, EC 2.4.2.8, 2.4.2.7
   Adenine + 5-Phospho-alpha-D-ribose 1-diphosphate -> AMP + Diphosphate  (cytosol)
   Genes: GL50581_2965-t26_1-p1

6. Peroxyaminoacrylate reductase
   NADH + Peroxyaminoacrylate -> 3-Aminoacrylate + H2O + NAD+  (cytosol)
   Genes: GL50581_4017-t26_1-p1

7. Ribonucleoside-diphosphate reductase (ADP) (glutaredoxin)
   ADP + Glutaredoxin (reduced) -> DADP + Glutaredoxin (oxidized) + H2O  (cytosol)
   Genes: GL50581_1225-t26_1-p1

8. Nucleoside-diphosphate kinase (ATP:dADP), EC 2.7.4.6
   ATP + DADP -> ADP + DATP  (cytosol)
   Genes: GL50581_2157-t26_1-p1 or GL50581_2190-t26_1-p1 or GL50581_3508-t26_1-p1

9. Ribonucleoside-diphosphate reductase (GDP) (glutaredoxin)
   GDP + Glutaredoxin (reduced) -> DGDP + Glutaredoxin (oxidized) + H2O  (cytosol)
   Genes: GL50581_1225-t26_1-p1

10. Nucleoside-diphosphate kinase (ATP:dGDP), EC 2.7.4.6
   ATP + DGDP -> ADP + DGTP  (cytosol)
   Genes: GL50581_2157-t26_1-p1 or GL50581_2190-t26_1-p1 or GL50581_3508-t26_1-p1

11. Nucleoside triphosphate pyrophosphorylase (dgtp), EC 3.6.1.19, 3.6.1.9, 3.6.1.-
   DGTP + H2O -> DGMP + H+ + Diphosphate  (cytosol)
   Genes: GL50581_1005-t26_1-p1

12. 5'-nucleotidase (dGMP), EC 3.1.3.5, 3.1.3.89
   DGMP + H2O -> Deoxyguanosine + Phosphate  (cytosol)
   Genes: GL50581_4332-t26_1-p1

13. Purine-nucleoside phosphorylase (Deoxyguanosine), EC 2.4.2.1, 2.4.2.4
   Deoxyguanosine + Phosphate -> 2-Deoxy-D-ribose 1-phosphate + Guanine  (cytosol)
   Genes: GL50581_1357-t26_1-p1

14. Deoxyguanylate kinase (dGMP:ATP), EC 2.7.4.13, 2.7.4.8, 2.7.4.12
   ATP + DGMP -> ADP + DGDP  (cytosol)
   Genes: GL50581_386-t26_1-p1 or GL50581_435-t26_1-p1

15. Ribonucleoside-diphosphate reductase (UDP) (glutaredoxin)
   Glutaredoxin (reduced) + UDP -> DUDP + Glutaredoxin (oxidized) + H2O  (cytosol)
   Genes: GL50581_1225-t26_1-p1

16. Nucleoside-diphosphate kinase (ATP:dUDP), EC 2.7.4.6
   ATP + DUDP -> ADP + DUTP  (cytosol)
   Genes: GL50581_2157-t26_1-p1 or GL50581_2190-t26_1-p1 or GL50581_3508-t26_1-p1

17. DUTP diphosphatase, EC 3.6.1.23, 3.6.1.9, 3.6.1.-
   DUTP + H2O -> DUMP + H+ + Diphosphate  (cytosol)
   Genes: GL50581_1005-t26_1-p1

18. 5'-nucleotidase (dUMP), EC 3.1.3.5, 3.1.3.89
   DUMP + H2O -> Deoxyuridine + Phosphate  (cytosol)
   Genes: GL50581_4332-t26_1-p1

19. Deoxyuridine phosphorylase, EC 2.4.2.2, 2.4.2.1, 2.4.2.3, 2.4.2.4
   Deoxyuridine + Phosphate -> 2-Deoxy-D-ribose 1-phosphate + Uracil  (cytosol)
   Genes: GL50581_1357-t26_1-p1

20. Uracil phosphoribosyltransferase, EC 2.4.2.9
   5-Phospho-alpha-D-ribose 1-diphosphate + Uracil -> Diphosphate + UMP  (cytosol)
   Genes: GL50581_1116-t26_1-p1

21. 5'-nucleotidase (UMP), EC 3.1.3.5
   H2O + UMP -> Phosphate + Uridine  (cytosol)
   Genes: GL50581_4332-t26_1-p1

22. Uridine kinase  ATPUridine, EC 2.7.1.213, 2.7.1.48
   ATP + Uridine -> ADP + H+ + UMP  (cytosol)
   Genes: GL50581_1133-t26_1-p1

23. UMP kinase, EC 2.7.4.14, 2.7.4.4, 2.7.4.22
   ATP + UMP -> ADP + UDP  (cytosol)
   Genes: GL50581_3933-t26_1-p1

24. Uridine kinase (GTP:Uridine), EC 2.7.1.48
   GTP + Uridine -> GDP + H+ + UMP  (cytosol)
   Genes: GL50581_1133-t26_1-p1

25. Uridylate kinase (dUMP), EC 2.7.4.9, 2.7.4.13, 2.7.4.4
   ATP + DUMP -> ADP + DUDP  (cytosol)
   Genes: GL50581_1764-t26_1-p1 or GL50581_3933-t26_1-p1

26. Deoxyadenylate kinase, EC 2.7.4.11, 2.7.4.13, 2.7.4.3
   ATP + DAMP -> ADP + DADP  (cytosol)
   Genes: (GL50581_2190-t26_1-p1 and GL50581_2190-t26_1-p1) or GL50581_1597-t26_1-p1 or GL50581_2190-t26_1-p1 or GL50581_2698-t26_1-p1

27. Nucleoside triphosphate pyrophosphorylase (ditp), EC 3.6.1.66, 3.6.1.-
   DITP(4-) + H2O -> DIMP C10H12N4O7P + H+ + Diphosphate  (cytosol)
   Genes: GL50581_1005-t26_1-p1

28. Nucleoside triphosphate pyrophosphorylase (xtp), EC 3.6.1.66, 3.6.1.-
   H2O + XTP -> H+ + Diphosphate + Xanthosine 5'-phosphate  (cytosol)
   Genes: GL50581_1005-t26_1-p1

29. 5'-nucleotidase (XMP), EC 3.1.3.5
   H2O + Xanthosine 5'-phosphate -> Phosphate + Xanthosine  (cytosol)
   Genes: GL50581_4332-t26_1-p1

30. Purine-nucleoside phosphorylase (Xanthosine), EC 2.4.2.1, 2.4.2.-
   Phosphate + Xanthosine -> Alpha-D-Ribose 1-phosphate + Xanthine  (cytosol)
   Genes: GL50581_1357-t26_1-p1

31. Purine-nucleoside phosphorylase (Deoxyinosine), EC 2.4.2.1, 2.4.2.4
   Deoxyinosine + Phosphate -> 2-Deoxy-D-ribose 1-phosphate + Hypoxanthine  (cytosol)
   Genes: GL50581_1357-t26_1-p1

32. Adentylate kinase (GTP), EC 2.7.4.10, 2.7.4.4
   AMP + GTP -> ADP + GDP  (cytosol)
   Genes: GL50581_2190-t26_1-p1

33. Ap4A synthetase, EC 2.7.7
   2 ATP + H+ -> P1,P4-Bis(5'-adenosyl) tetraphosphate + Diphosphate  (cytosol)
   Genes: GL50581_2711-t26_1-p1

34. Ap4A hydrolase, EC 3.6.1.41
   P1,P4-Bis(5'-adenosyl) tetraphosphate + H2O -> 2 ADP + 2 H+  (cytosol)
   Genes: GL50581_1431-t26_1-p1

35. Cytosine deaminase, EC 3.5.4.1
   Cytosine + H2O + H+ -> Ammonium + Uracil  (cytosol)
   Genes: GL50581_3152-t26_1-p1

36. DTMP kinase, EC 2.7.4.9, 2.7.4.13, 2.7.4.12
   ATP + DTMP -> ADP + DTDP  (cytosol)
   Genes: GL50581_1764-t26_1-p1

37. Nucleoside-diphosphate kinase (ATP:dTDP), EC 2.7.4.6
   ATP + DTDP -> ADP + DTTP  (cytosol)
   Genes: GL50581_2157-t26_1-p1 or GL50581_2190-t26_1-p1 or GL50581_3508-t26_1-p1

38. Malonic semialdehyde reductase, EC 1.1.1.298, 1.1.1.-
   H+ + Malonate semialdehyde + NADPH -> 3-Hydroxypropanoate + NADP+  (cytosol)
   Genes: GL50581_1756-t26_1-p1

39. Nucleoside-diphosphate kinase (ATP:GDP), EC 2.7.4.6
   ATP + GDP -> ADP + GTP  (cytosol)
   Genes: GL50581_2157-t26_1-p1 or GL50581_2190-t26_1-p1 or GL50581_3508-t26_1-p1

40. Nucleoside-diphosphate kinase (ATP:UDP), EC 2.7.4.6
   ATP + UDP -> ADP + UTP  (cytosol)
   Genes: GL50581_2157-t26_1-p1 or GL50581_2190-t26_1-p1 or GL50581_3508-t26_1-p1

41. Nucleoside triphosphate pyrophosphorylase (utp), EC 3.6.1.8, 3.6.1.9
   H2O + UTP -> H+ + Diphosphate + UMP  (cytosol)
   Genes: GL50581_1005-t26_1-p1

42. 5'-nucleotidase (CMP), EC 3.1.3.5, 3.1.3.91
   CMP + H2O -> Cytidine + Phosphate  (cytosol)
   Genes: GL50581_3096-t26_1-p1 or GL50581_4332-t26_1-p1

43. Cytidine deaminase, EC 3.5.4.5
   Cytidine + H2O + H+ -> Ammonium + Uridine  (cytosol)
   Genes: GL50581_1228-t26_1-p1

44. Cytidine kinase (GTP), EC 2.7.1.213, 2.7.1.48
   Cytidine + GTP -> CMP + GDP + H+  (cytosol)
   Genes: GL50581_1133-t26_1-p1

45. 5'-nucleotidase (dAMP), EC 3.1.3.5, 3.1.3.89
   DAMP + H2O -> Deoxyadenosine + Phosphate  (cytosol)
   Genes: GL50581_4332-t26_1-p1

46. Purine-nucleoside phosphorylase (Deoxyadenosine), EC 2.4.2.1
   Deoxyadenosine + Phosphate -> 2-Deoxy-D-ribose 1-phosphate + Adenine  (cytosol)
   Genes: GL50581_1357-t26_1-p1

47. 3',5'-cyclic-nucleotide phosphodiesterase, EC 3.1.4.17, 3.1.4.53
   CAMP + H2O -> AMP + H+  (cytosol)
   Genes: GL50581_303-t26_1-p1

48. Purine-nucleoside phosphorylase (Guanosine), EC 2.4.2.1, 2.4.2.15
   Guanosine + Phosphate -> Guanine + Alpha-D-Ribose 1-phosphate  (cytosol)
   Genes: GL50581_1357-t26_1-p1

49. Adenylate kinase, EC 2.7.4.3
   AMP + ATP -> 2 ADP  (cytosol)
   Genes: GL50581_2190-t26_1-p1 or GL50581_2698-t26_1-p1

50. Adentylate kinase (ITP)
   AMP + ITP -> ADP + IDP  (cytosol)
   Genes: GL50581_2190-t26_1-p1

51. ADPribose diphosphatase, EC 3.6.1.13
   ADPribose + H2O -> AMP + 2 H+ + Alpha-D-Ribose 5-phosphate  (cytosol)
   Genes: GL50581_1198-t26_1-p1

52. Cytidylate kinase (CMP), EC 2.7.4.14, 2.7.4.25
   ATP + CMP -> ADP + CDP  (cytosol)
   Genes: GL50581_3933-t26_1-p1

53. Nucleoside-diphosphate kinase (ATP:CDP), EC 2.7.4.6
   ATP + CDP -> ADP + CTP  (cytosol)
   Genes: GL50581_2157-t26_1-p1 or GL50581_2190-t26_1-p1 or GL50581_3508-t26_1-p1

54. Ribonucleoside-diphosphate reductase (CDP) (glutaredoxin)
   CDP + Glutaredoxin (reduced) -> DCDP + Glutaredoxin (oxidized) + H2O  (cytosol)
   Genes: GL50581_1225-t26_1-p1

55. Nucleoside-diphosphate kinase (ATP:dCDP), EC 2.7.4.6
   ATP + DCDP -> ADP + DCTP  (cytosol)
   Genes: GL50581_2157-t26_1-p1 or GL50581_2190-t26_1-p1 or GL50581_3508-t26_1-p1

56. Pyruvate kinase(4), EC 2.7.1.40
   CDP + H+ + Phosphoenolpyruvate -> CTP + Pyruvate  (cytosol)
   Genes: GL50581_3239-t26_1-p1

57. Cytidylate kinase (dCMP), EC 2.7.4.13, 2.7.4.25, 2.7.4.14
   ATP + DCMP -> ADP + DCDP  (cytosol)
   Genes: GL50581_3933-t26_1-p1

58. 5'-nucleotidase (dCMP), EC 3.1.3.5, 3.1.3.89
   DCMP + H2O -> Deoxycytidine + Phosphate  (cytosol)
   Genes: GL50581_4332-t26_1-p1

59. Deoxycytidine deaminase, EC 3.5.4.5
   Deoxycytidine + H2O + H+ -> Deoxyuridine + Ammonium  (cytosol)
   Genes: GL50581_1228-t26_1-p1

60. Nucleoside triphosphate pyrophosphorylase (gtp), EC 3.6.1.8, 3.6.1.9, 3.6.1.-
   GTP + H2O -> GMP + H+ + Diphosphate  (cytosol)
   Genes: GL50581_1005-t26_1-p1

61. Guanylate kinase (GMP:ATP), EC 2.7.4.8
   ATP + GMP -> ADP + GDP  (cytosol)
   Genes: GL50581_386-t26_1-p1 or GL50581_435-t26_1-p1

62. Nucleoside triphosphate pyrophosphorylase (itp), EC 3.6.1.8, 3.6.1.9, 3.6.1.-
   H2O + ITP -> H+ + IMP + Diphosphate  (cytosol)
   Genes: GL50581_1005-t26_1-p1

63. 5'-nucleotidase (IMP), EC 3.1.3.5, 3.1.3.99
   H2O + IMP -> Inosine + Phosphate  (cytosol)
   Genes: GL50581_4332-t26_1-p1

64. Purine-nucleoside phosphorylase (Inosine), EC 2.4.2.1, 2.4.2.15
   Inosine + Phosphate -> Hypoxanthine + Alpha-D-Ribose 1-phosphate  (cytosol)
   Genes: GL50581_1357-t26_1-p1

65. Pyruvate kinase(2), EC 2.7.1.40
   H+ + Phosphoenolpyruvate + UDP -> Pyruvate + UTP  (cytosol)
   Genes: GL50581_3239-t26_1-p1

66. Pyruvate kinase(3), EC 2.7.1.40
   GDP + H+ + Phosphoenolpyruvate -> GTP + Pyruvate  (cytosol)
   Genes: GL50581_3239-t26_1-p1

67. 3',5'-cyclic-nucleotide phosphodiesterase, EC 3.1.4.17, 3.1.4.35
   3',5'-Cyclic GMP + H2O -> GMP + H+  (cytosol)

Genes: GL50581_2190-t26_1-p1, GL50581_4543-t26_1-p1, GL50581_1005-t26_1-p1, GL50581_2157-t26_1-p1, GL50581_3508-t26_1-p1, GL50581_4332-t26_1-p1, GL50581_3096-t26_1-p1, GL50581_4017-t26_1-p1, GL50581_1357-t26_1-p1, GL50581_1225-t26_1-p1, GL50581_3239-t26_1-p1, GL50581_1597-t26_1-p1, GL50581_2698-t26_1-p1, GL50581_386-t26_1-p1, GL50581_435-t26_1-p1, GL50581_3933-t26_1-p1, GL50581_1116-t26_1-p1, GL50581_1133-t26_1-p1, GL50581_2965-t26_1-p1, GL50581_2711-t26_1-p1, GL50581_3152-t26_1-p1, GL50581_1228-t26_1-p1, GL50581_1764-t26_1-p1, GL50581_1756-t26_1-p1, GL50581_303-t26_1-p1, GL50581_1198-t26_1-p1, GL50581_1431-t26_1-p1

Subsystem: Nucleotide Salvage Pathway